# Naphthalene degradation - Leptospira biflexa serovar Patoc Patoc 1 (Ames)
KEGG pathway lbf00626
Organism: Leptospira biflexa serovar Patoc Patoc 1 (Ames) (Prokaryotes > Bacteria > Spirochaetota > Leptospira)
Projected from a reference pathway through KEGG orthologs, so not all of it need apply to this organism.
Class: Metabolism > Xenobiotics biodegradation and metabolism

## Reactions
  1-Hydroxymethylnaphthalene => 1-Naphthaldehyde. 1-Hydroxymethylnaphthalene + NAD+ <=> 1-Naphthaldehyde + NADH + H+ (R06917, EC 1.1.1.1). Catalysed by alcohol dehydrogenase, propanol-preferring: LBF_3179.
  (2-Naphthyl)methanol => 2-Naphthaldehyde. (2-Naphthyl)methanol + NAD+ <=> 2-Naphthaldehyde + NADH + H+ (R06927, EC 1.1.1.1). Catalysed by alcohol dehydrogenase, propanol-preferring: LBF_3179.
